One subsystem of AGORA2 Escherichia coli DEC5C, a genome-scale metabolic model of Escherichia coli DEC5C, version 2.01: 35 reactions and 41 genes.

- 3-hydroxycinnamic acid + H+ + NADH + O2 => 2,3-dihydroxicinnamic acid + H2O + NAD+ in the cytosol. 3-hydroxycinnamate hydroxylase (EC 1.14.13.-), encoded by BC01_RS02710.
- 2,3-dihydroxicinnamic acid + O2 => H+ + 2-hydroxy-6-ketononatrienedioate in the cytosol. 2,3-dihydroxycinnamate 1,2-dioxygenase (EC 1.13.11.16), encoded by BC01_RS02715.
- H2O + 2-hydroxy-6-ketononatrienedioate => Fumarate + H+ + 2-Oxopent-4-enoate in the cytosol. 2-hydroxy-6-ketononotrienedioate hydrolase (EC 3.7.1.14), encoded by BC01_RS02720.
- H2O + 2-Oxopent-4-enoate => 4-Hydroxy-2-oxopentanoate in the cytosol. 2-oxopent-4-enoate hydratase (EC 4.2.1.80), encoded by BC01_RS02725 or WP_000160723.1.
- 4-Hydroxy-2-oxopentanoate => Acetaldehyde + Pyruvate in the cytosol. 4-hydroxy-2-oxopentanoate aldolase (EC 4.1.3.39), encoded by (BC01_RS02735 or WP_001013522.1) or (WP_001013522.1 or BC01_RS02735).
- 3-(3-hydroxy-phenyl)propionate + H+ + NADH + O2 => 3-(2,3-Dihydroxyphenyl)propanoate + H2O + NAD+ in the cytosol. 3-(3-hydroxy-phenyl)propionate hydroxylase (EC 1.14.13.-), encoded by BC01_RS02710.
- 3-(2,3-Dihydroxyphenyl)propanoate + O2 => H+ + 2-Hydroxy-6-oxonona-2,4-diene-1,9-dioate in the cytosol. 2,3-dihydroxypheylpropionate 1,2-dioxygenase (EC 1.13.11.16), encoded by BC01_RS02715.
- H2O + 2-Hydroxy-6-oxonona-2,4-diene-1,9-dioate => H+ + 2-Oxopent-4-enoate + Succinate in the cytosol. 2-hydroxy-6-ketonona-2,4-dienedioic acid hydrolase (EC 3.7.1.-), encoded by BC01_RS02720.
- Cinnamaldehyde + H+ + NADPH <=> Cinnamyl alcohol + NADP+ in the cytosol. Cinnamyl-alcohol:NADP+ oxidoreductase, encoded by WP_001077132.1.
- D-Erythrose 4-phosphate + H2O + Phosphoenolpyruvate => 2-Dehydro-3-deoxy-D-arabino-heptonate 7-phosphate + phosphate in the cytosol. 3-deoxy-D-arabino-heptulosonate 7-phosphate synthetase (EC 4.1.2.15), encoded by unknown genes and (BC01_RS11030 or BC01_RS05390 or BC01_RS16235).
- 2-Dehydro-3-deoxy-D-arabino-heptonate 7-phosphate => 3-Dehydroquinate + phosphate in the cytosol. 3-dehydroquinate synthase (EC 4.2.3.4), encoded by BC01_RS20920 or WP_000439863.1.
- 3-Dehydroquinate => 3-Dehydroshikimate + H2O in the cytosol. 3-dehydroquinate dehydratase, irreversible (EC 4.2.1.10), encoded by BC01_RS10965.
- 3-Dehydroshikimate + H+ + NADPH <=> NADP+ + Shikimate in the cytosol. shikimate dehydrogenase (EC 1.1.1.25), encoded by BC01_RS20475 or BC01_RS10960 or WP_000451254.1 or WP_000383479.1.
- NAD+ + Shikimate <=> 3-Dehydroshikimate + H+ + NADH in the cytosol. shikimate:NAD+ 3-oxidoreductase, encoded by WP_000383479.1.
- ATP + Shikimate => ADP + H+ + Shikimate 5-phosphate in the cytosol. shikimate kinase (EC 2.7.1.71), encoded by 868157.3.4131_1.peg.
- Phosphoenolpyruvate + Shikimate 5-phosphate <=> 5-O-(1-Carboxyvinyl)-3-phosphoshikimate + phosphate in the cytosol. 3-phosphoshikimate 1-carboxyvinyltransferase (EC 2.5.1.19), encoded by 868157.3.1332_6.peg.
- 5-O-(1-Carboxyvinyl)-3-phosphoshikimate => chorismate + phosphate in the cytosol. chorismate synthase (EC 4.2.3.5), encoded by 868157.3.2957.peg.
- chorismate => Prephenate in the cytosol. chorismate mutase (EC 5.4.99.5), encoded by 868157.3.3217_10_13.peg or 868157.3.3218_10_23.peg or 868157.3.663_10.peg.
- L-Arogenate + 2-Oxoglutarate <=> L-glutamate + Prephenate in the cytosol. L-arogenate aminotransferase, encoded by WP_001297164.1 or BC01_RS19425.
- 2 L-dopa + 2 2-Oxoglutarate <=> 2 3-(4-hydroxyphenyl)pyruvate + 2 L-glutamate + O2 in the cytosol. 3,4-Dihydroxy-L-phenylalanine:2-oxoglutarate aminotransferase, encoded by WP_000057164.1.
- 2-Oxoglutarate + L-phenylalanine <=> L-glutamate + keto-phenylpyruvate in the cytosol. Phenylalanine Transaminase (EC 2.6.1.1, 2.6.1.42, 2.6.1.5, 2.6.1.57, 2.6.1.58, 2.6.1.9), encoded by 868157.3.1352_16_21.peg or 868157.3.1352_16_21.peg or 868157.3.1994_21.peg or 868157.3.2597_20.peg or 868157.3.4953_16.peg or 868157.3.5250_21.peg.
- L-Arogenate + Oxaloacetate <=> L-aspartate + Prephenate in the cytosol. L-arogenate:2-oxoglutarate aminotransferase (EC 2.6.1.57), encoded by 868157.3.1352_16_21.peg or 868157.3.1352_16_21.peg or 868157.3.1994_21.peg or 868157.3.2597_20.peg or 868157.3.4953_16.peg or 868157.3.5250_21.peg.
- H+ + Prephenate => CO2 + H2O + keto-phenylpyruvate in the cytosol. prephenate dehydratase (EC 4.2.1.51), encoded by 868157.3.3217_10_13.peg.
- NADP+ + Quinate <=> 3-Dehydroquinate + H+ + NADPH in the cytosol. L-quinate:NADP+ 3-oxidoreductase, encoded by WP_000383479.1.
- NAD+ + Quinate <=> 3-Dehydroquinate + H+ + NADH in the cytosol. Quinate:NAD+ 5-oxidoreductase, encoded by WP_000383479.1.
- H+ + Melilotate + NADH + O2 => 3-(2,3-Dihydroxyphenyl)propanoate + H2O + NAD+ in the cytosol. Melilotate 3-monooxygenase (EC 1.14.13.4), encoded by BC01_RS02710.
- ATP + CoA + phenylacetate => AMP + phenylacetyl-CoA(4-) + Diphosphate in the cytosol. Phenylacetate Coenzyme A Ligase (EC 6.2.1.30), no gene assigned.
- H2O + O2 + phenylacetyl-CoA(4-) => cis-dihydrodiol derivative of phenylacetyl-CoA in the cytosol. predicted multicomponent oxygenase/reductase subunit for phenylacetic acid degradation (EC 1.14.13.149), no gene assigned.
- CoA + cis-dihydrodiol derivative of phenylacetyl-CoA + H2O => Acetyl-CoA + 3-hydroxyadipyl-CoA in the cytosol. Beta-ketoadipyl-CoA thiolase (EC 2.3.1.16), no gene assigned.
- H+ + L-phenylalanine => CO2 + 2-phenylethanamine in the cytosol. L-Phenylalanine Carboxy-Lyase (EC 4.1.1.28, 4.1.1.53), encoded by BC01_RS24655 or WP_001005582.1.
- H+ + NADH + O2 + Phenylpropanoate => cis-3-(3-carboxyethyl)-3,5-cyclohexadiene-1,2-diol + NAD+ in the cytosol. Phenylpropanoate Dioxygenase (EC 1.14.12.19), encoded by BC01_RS15900 or BC01_RS15905 or (BC01_RS15910 and BC01_RS15920).
- cis-3-(3-carboxyethyl)-3,5-cyclohexadiene-1,2-diol + NAD+ => 3-(2,3-Dihydroxyphenyl)propanoate + H+ + NADH in the cytosol. 2,3-dihydroxyphenylpropionate dehydrogenase (EC 1.3.1.87), encoded by BC01_RS15915.
- L-phenylalanine <=> trans-Cinnamate + Ammonium in the cytosol. L-Phenylalanine ammonia-lyase, encoded by BC01_RS27935 or WP_001301840.1.
- trans-Cinnamate + H+ + NADH + O2 => cis-3-(3-carboxyethenyl)-3,5-cyclohexadiene-1,2-diol + NAD+ in the cytosol. Cinnamate dioxygenase (EC 1.14.12.19, 1.14.12.-), encoded by BC01_RS15900 or BC01_RS15905.
- cis-3-(3-carboxyethenyl)-3,5-cyclohexadiene-1,2-diol + NAD+ => 2,3-dihydroxicinnamic acid + H+ + NADH in the cytosol. 2,3-dihydroxycinnamate dehydrogenase (EC 1.3.1.87), encoded by BC01_RS15915.

Subsystem: Phenylalanine metabolism